Pathway: Microbial metabolism in diverse environments - Brucella abortus 63 75 (part 1 of 2)
KEGG pathway babt01120
Organism: Brucella abortus 63 75 (Prokaryotes > Bacteria > Alphaproteobacteria > Brucella)
The steps and any description are KEGG's general ones. This genome's genes are matched to them by orthology.
Class: Pathway map

## Pentose phosphate pathway (Pentose phosphate cycle) (module M00004, complete in this genome)
Step 1: beta-D-Glucose 6-phosphate <=> D-Glucono-1,5-lactone 6-phosphate. beta-D-Glucose 6-phosphate + NADP+ <=> D-Glucono-1,5-lactone 6-phosphate + NADPH + H+ (R02736, EC 1.1.1.363, 1.1.1.49). Catalysed by glucose-6-phosphate 1-dehydrogenase: zwf (DK49_2792). Alternatively: beta-D-Glucose 6-phosphate + NAD+ <=> D-Glucono-1,5-lactone 6-phosphate + NADH + H+ (R10907, EC 1.1.1.363). Catalysed by glucose-6-phosphate 1-dehydrogenase: zwf.
Step 2: D-Glucono-1,5-lactone 6-phosphate <=> 6-Phospho-D-gluconate. D-Glucono-1,5-lactone 6-phosphate + H2O <=> 6-Phospho-D-gluconate (R02035, EC 3.1.1.31). Catalysed by 6-phosphogluconolactonase: pgl (DK49_2793).
Step 3: 6-Phospho-D-gluconate <=> D-Ribulose 5-phosphate. 6-Phospho-D-gluconate + NADP+ <=> D-Ribulose 5-phosphate + CO2 + NADPH + H+ (R01528, EC 1.1.1.44). Catalysed by 6-phosphogluconate dehydrogenase: gnd (DK49_2216). Alternatively: 6-Phospho-D-gluconate + NAD+ <=> D-Ribulose 5-phosphate + CO2 + NADH + H+ (R10221, EC 1.1.1.343). Catalysed by 6-phosphogluconate dehydrogenase: gnd.
Step 4: D-Ribulose 5-phosphate <=> D-Xylulose 5-phosphate (R01529, EC 5.1.3.1). Catalysed by ribulose-phosphate 3-epimerase: rpe (DK49_620).
Step 5: From the product of step 3: D-Ribulose 5-phosphate <=> D-Ribose 5-phosphate. D-Ribose 5-phosphate <=> D-Ribulose 5-phosphate (R01056, EC 5.3.1.6). Catalysed by ribose 5-phosphate isomerase A: rpiA (DK49_771).
Step 6: D-Ribose 5-phosphate + D-Xylulose 5-phosphate <=> Sedoheptulose 7-phosphate + D-Glyceraldehyde 3-phosphate. Sedoheptulose 7-phosphate + D-Glyceraldehyde 3-phosphate <=> D-Ribose 5-phosphate + D-Xylulose 5-phosphate (R01641, EC 2.2.1.1). Catalysed by transketolase: tkt (DK49_1446).
Step 7: Sedoheptulose 7-phosphate + D-Glyceraldehyde 3-phosphate <=> D-Erythrose 4-phosphate + D-Fructose 6-phosphate (R08575, EC 2.2.1.2). Catalysed by transaldolase: fsa (DK49_1511).
Step 8: D-Erythrose 4-phosphate + D-Xylulose 5-phosphate <=> D-Fructose 6-phosphate + D-Glyceraldehyde 3-phosphate. D-Fructose 6-phosphate + D-Glyceraldehyde 3-phosphate <=> D-Erythrose 4-phosphate + D-Xylulose 5-phosphate (R01067, EC 2.2.1.1). Catalysed by transketolase: tkt.
Step 9: D-Fructose 6-phosphate <=> alpha-D-Glucose 6-phosphate. alpha-D-Glucose 6-phosphate <=> D-Fructose 6-phosphate (R13199, EC 5.3.1.9). Catalysed by glucose-6-phosphate isomerase: DK49_99.
Step 10: alpha-D-Glucose 6-phosphate <=> beta-D-Glucose 6-phosphate (R02739, EC 5.3.1.9). Catalysed by glucose-6-phosphate isomerase: DK49_99.

## Denitrification, nitrate => nitrogen (module M00529, complete in this genome)
Step 1: Nitrate <=> Nitrite. Nitrite + Acceptor + H2O <=> Nitrate + Reduced acceptor (R00798, EC 1.7.99.-). Catalysed by nitrate reductase / nitrite oxidoreductase, alpha subunit: DK49_2388; nitrate reductase / nitrite oxidoreductase, beta subunit: narH (DK49_2387); nitrate reductase gamma subunit: narI (DK49_2385).
Step 2: Nitrite <=> Nitric oxide. Nitric oxide + H2O + Ferricytochrome c <=> Nitrite + Ferrocytochrome c + H+ (R00783, EC 1.7.2.1). Catalysed by nitrite reductase (NO-forming): nirK (DK49_2352). Alternatively: Nitric oxide + H2O + Oxidized azurin <=> Nitrite + Reduced azurin + H+ (R00785, EC 1.7.2.1). Catalysed by nitrite reductase (NO-forming): nirK.
Step 3: Nitric oxide <=> Nitrous oxide. 2 Nitric oxide + 2 Ferrocytochrome c + 2 H+ <=> Nitrous oxide + 2 Ferricytochrome c + H2O (R00294, EC 1.7.2.5). Catalysed by nitric oxide reductase subunit C: norC (DK49_2341); nitric oxide reductase subunit B: norB (DK49_2342).
Step 4: Nitrous oxide <=> Nitrogen. Nitrogen + 2 Ferricytochrome c + H2O <=> Nitrous oxide + 2 Ferrocytochrome c + 2 H+ (R02804, EC 1.7.2.4). Catalysed by nitrous-oxide reductase: nosZ (DK49_2365).

## Entner-Doudoroff pathway, glucose-6P => glyceraldehyde-3P + pyruvate (module M00008, complete in this genome)
Step 1: beta-D-Glucose 6-phosphate <=> D-Glucono-1,5-lactone 6-phosphate. Reaction R02736 (zwf), as in step 1 of module M00004.
Step 2: D-Glucono-1,5-lactone 6-phosphate <=> 6-Phospho-D-gluconate. Reaction R02035 (pgl), as in step 2 of module M00004.
Step 3: 6-Phospho-D-gluconate <=> 2-Dehydro-3-deoxy-6-phospho-D-gluconate. 6-Phospho-D-gluconate <=> 2-Dehydro-3-deoxy-6-phospho-D-gluconate + H2O (R02036, EC 4.2.1.12). Catalysed by phosphogluconate dehydratase: edd (DK49_2794).
Step 4: 2-Dehydro-3-deoxy-6-phospho-D-gluconate <=> D-Glyceraldehyde 3-phosphate + Pyruvate (R05605, EC 4.1.2.14). Catalysed by 2-dehydro-3-deoxyphosphogluconate aldolase / (4S)-4-hydroxy-2-oxoglutarate aldolase: eda (DK49_2192).

## Assimilatory sulfate reduction, sulfate => H2S (module M00176, complete in this genome)
Step 1: Sulfate <=> Adenylyl sulfate. ATP + Sulfate <=> Diphosphate + Adenylyl sulfate (R00529, EC 2.7.7.4). Catalysed by bifunctional enzyme CysN/CysC: cysC (DK49_2056); sulfate adenylyltransferase subunit 2: cysD (DK49_2055).
Step 2: Adenylyl sulfate <=> 3'-Phosphoadenylyl sulfate. ATP + Adenylyl sulfate <=> ADP + 3'-Phosphoadenylyl sulfate (R00509, EC 2.7.1.25). Catalysed by bifunctional enzyme CysN/CysC: cysC.
Step 3: 3'-Phosphoadenylyl sulfate <=> Sulfite. Thioredoxin + 3'-Phosphoadenylyl sulfate <=> Thioredoxin disulfide + Sulfite + Adenosine 3',5'-bisphosphate (R02021, EC 1.8.4.8). Catalysed by phosphoadenosine phosphosulfate reductase: cysH (DK49_2046).
Step 4: Sulfite <=> Hydrogen sulfide. Hydrogen sulfide + 3 NADP+ + 3 H2O <=> Sulfite + 3 NADPH + 3 H+ (R00858, EC 1.8.1.2). Catalysed by sulfite reductase (NADPH) flavoprotein alpha-component: DK49_2329; sulfite reductase (NADPH) hemoprotein beta-component: DK49_2045.

## CAM (Crassulacean acid metabolism), light (module M00169, complete in this genome)
Step 1: (S)-Malate <=> Pyruvate + CO2. (S)-Malate + NADP+ <=> Pyruvate + CO2 + NADPH + H+ (R00216, EC 1.1.1.40). Catalysed by malate dehydrogenase (oxaloacetate-decarboxylating)(NADP+): DK49_2011, DK49_2012, dme (DK49_779).
Step 2: Pyruvate <=> Phosphoenolpyruvate. ATP + Pyruvate + Orthophosphate <=> AMP + Phosphoenolpyruvate + Diphosphate (R00206, EC 2.7.9.1). Catalysed by pyruvate, orthophosphate dikinase: ppdK (DK49_294).

## Reductive pentose phosphate cycle (Calvin cycle) (module M00165, partly present)
Step 1: CO2 + D-Ribulose 1,5-bisphosphate <=> 3-Phospho-D-glycerate. Reaction R00024. No gene is listed for this step.
Step 2: 3-Phospho-D-glycerate <=> 3-Phospho-D-glyceroyl phosphate. ATP + 3-Phospho-D-glycerate <=> ADP + 3-Phospho-D-glyceroyl phosphate (R01512, EC 2.7.2.3). Catalysed by phosphoglycerate kinase: DK49_1448.
Step 3: 3-Phospho-D-glyceroyl phosphate <=> D-Glyceraldehyde 3-phosphate. D-Glyceraldehyde 3-phosphate + Orthophosphate + NAD+ <=> 3-Phospho-D-glyceroyl phosphate + NADH + H+ (R01061, EC 1.2.1.12). Catalysed by glyceraldehyde 3-phosphate dehydrogenase (phosphorylating): gap (DK49_1447).
Step 4: D-Glyceraldehyde 3-phosphate <=> Glycerone phosphate (R01015, EC 5.3.1.1). Catalysed by triosephosphate isomerase (TIM): tpiA (DK49_900).
Step 5: D-Glyceraldehyde 3-phosphate + Glycerone phosphate <=> D-Fructose 1,6-bisphosphate. D-Fructose 1,6-bisphosphate <=> Glycerone phosphate + D-Glyceraldehyde 3-phosphate (R01068, EC 4.1.2.13). Catalysed by fructose-bisphosphate aldolase, class II: fba (DK49_2877).
Step 6: D-Fructose 1,6-bisphosphate <=> D-Fructose 6-phosphate. D-Fructose 1,6-bisphosphate + H2O <=> D-Fructose 6-phosphate + Orthophosphate (R00762, EC 3.1.3.11). Catalysed by fructose-1,6-bisphosphatase I: DK49_2878; fructose-1,6-bisphosphatase II / sedoheptulose-1,7-bisphosphatase: glpX (DK49_1025).
Step 7: D-Fructose 6-phosphate + D-Glyceraldehyde 3-phosphate <=> D-Erythrose 4-phosphate + D-Xylulose 5-phosphate. Reaction R01067 (tkt), as in step 8 of module M00004.
Step 8: D-Erythrose 4-phosphate + Glycerone phosphate <=> Sedoheptulose 1,7-bisphosphate. Sedoheptulose 1,7-bisphosphate <=> Glycerone phosphate + D-Erythrose 4-phosphate (R01829, EC 4.1.2.13). Catalysed by fructose-bisphosphate aldolase, class II: fba.
Step 9: From the product of step 7: D-Erythrose 4-phosphate + D-Fructose 6-phosphate <=> Sedoheptulose 7-phosphate + D-Glyceraldehyde 3-phosphate. Reaction R08575 (fsa), as in step 7 of module M00004.
Step 10: From the product of step 8: Sedoheptulose 1,7-bisphosphate <=> Sedoheptulose 7-phosphate. Sedoheptulose 1,7-bisphosphate + H2O <=> Sedoheptulose 7-phosphate + Orthophosphate (R01845, EC 3.1.3.11, 3.1.3.37). Catalysed by fructose-1,6-bisphosphatase II / sedoheptulose-1,7-bisphosphatase: glpX.
Step 11: Sedoheptulose 7-phosphate + D-Glyceraldehyde 3-phosphate <=> D-Ribose 5-phosphate + D-Xylulose 5-phosphate. Reaction R01641 (tkt), as in step 6 of module M00004.
Step 12: D-Ribose 5-phosphate <=> D-Ribulose 5-phosphate. Reaction R01056 (rpiA), as in step 5 of module M00004.
Step 13: From the product of step 11: D-Xylulose 5-phosphate <=> D-Ribulose 5-phosphate. Reaction R01529 (rpe), as in step 4 of module M00004.
Step 14: D-Ribulose 5-phosphate <=> D-Ribulose 1,5-bisphosphate. Reaction R01523. No gene is listed for this step.

## Reductive citrate cycle (Arnon-Buchanan cycle) (module M00173, partly present)
Step 1: Acetyl-CoA <=> Pyruvate. Reaction R01196 or R10866. No gene is listed for this step.
Step 2: Pyruvate <=> Phosphoenolpyruvate. Reaction R00206 (ppdK), as in step 2 of module M00169.
Step 3: Phosphoenolpyruvate <=> Oxaloacetate. Reaction R00345. No gene is listed for this step.
Alternative to steps 2-3: Pyruvate <=> Oxaloacetate. ATP + Pyruvate + HCO3- <=> ADP + Orthophosphate + Oxaloacetate (R00344, EC 6.4.1.1). Catalysed by pyruvate carboxylase: pyc (DK49_1491).
Step 4: Oxaloacetate <=> (S)-Malate. (S)-Malate + NAD+ <=> Oxaloacetate + NADH + H+ (R00342, EC 1.1.1.37). Catalysed by malate dehydrogenase: mdh (DK49_1627).
Step 5: (S)-Malate <=> Fumarate. (S)-Malate <=> Fumarate + H2O (R01082, EC 4.2.1.2). Catalysed by fumarate hydratase, class I: DK49_721; fumarate hydratase, class II: fumC (DK49_2291).
Step 6: Fumarate <=> Succinate. Quinone + Succinate <=> Hydroquinone + Fumarate (R02164, EC 1.3.5.1). Catalysed by succinate dehydrogenase flavoprotein subunit: sdhA (DK49_1602); succinate dehydrogenase iron-sulfur subunit: DK49_1601; succinate dehydrogenase cytochrome b subunit: sdhC (DK49_1604); succinate dehydrogenase membrane anchor subunit: sdhD (DK49_1603).
Step 7: Succinate <=> Succinyl-CoA. ATP + Succinate + CoA <=> ADP + Orthophosphate + Succinyl-CoA (R00405, EC 6.2.1.5). Catalysed by succinyl-CoA synthetase alpha subunit: sucD (DK49_1625); succinyl-CoA synthetase beta subunit: sucC (DK49_1626).
Step 8: Succinyl-CoA <=> 2-Oxoglutarate. Reaction R01197. No gene is listed for this step.
Step 9: 2-Oxoglutarate <=> Isocitrate. Isocitrate + NADP+ <=> 2-Oxoglutarate + CO2 + NADPH + H+ (R00267, EC 1.1.1.42). Catalysed by isocitrate dehydrogenase: DK49_956.
Step 10: Isocitrate <=> cis-Aconitate. Isocitrate <=> cis-Aconitate + H2O (R01900, EC 4.2.1.3). Catalysed by aconitate hydratase A / 2-methylisocitrate dehydratase: acnA (DK49_1961).
Step 11: cis-Aconitate <=> Citrate. Citrate <=> cis-Aconitate + H2O (R01325, EC 4.2.1.3). Catalysed by aconitate hydratase A / 2-methylisocitrate dehydratase: acnA.
Step 12: Citrate <=> (3S)-Citryl-CoA. Reaction R01322. No gene is listed for this step.
Step 13: (3S)-Citryl-CoA <=> Oxaloacetate + Acetyl-CoA. Reaction R00354. No gene is listed for this step.

## Galacturonate degradation, bacteria, galacturonate => pyruvate + glyceraldehyde-3P (module M00631, partly present)
Step 1: D-Galacturonate <=> D-Tagaturonate (R01983, EC 5.3.1.12). Catalysed by glucuronate isomerase: DK49_2826, uxaC (DK49_2827).
Step 2: D-Tagaturonate <=> D-Altronate. Reaction R02555. No gene is listed for this step.
Step 3: D-Altronate <=> 2-Dehydro-3-deoxy-D-gluconate. Reaction R01540. No gene is listed for this step.
Step 4: 2-Dehydro-3-deoxy-D-gluconate <=> 2-Dehydro-3-deoxy-6-phospho-D-gluconate. ATP + 2-Dehydro-3-deoxy-D-gluconate <=> ADP + 2-Dehydro-3-deoxy-6-phospho-D-gluconate (R01541, EC 2.7.1.45). Catalysed by 2-dehydro-3-deoxygluconokinase: DK49_627.
Step 5: 2-Dehydro-3-deoxy-6-phospho-D-gluconate <=> Pyruvate + D-Glyceraldehyde 3-phosphate. Reaction R05605 (eda), as in step 4 of module M00008.

## Further reactions
Acetyl-CoA <=> Malonyl-CoA. ATP + Acetyl-CoA + HCO3- <=> ADP + Orthophosphate + Malonyl-CoA (R00742, EC 6.4.1.2). Catalysed by acetyl-CoA carboxylase, biotin carboxylase subunit: accC (DK49_673); acetyl-CoA carboxylase carboxyl transferase subunit alpha: accA (DK49_1721); acetyl-CoA carboxylase carboxyl transferase subunit beta: accD (DK49_1795); acetyl-CoA carboxylase biotin carboxyl carrier protein: accB (DK49_674).
3-Hydroxypropionyl-CoA <=> Propenoyl-CoA. 3-Hydroxypropionyl-CoA <=> Propenoyl-CoA + H2O (R03045, EC 4.2.1.17). Catalysed by enoyl-CoA hydratase: DK49_1871, DK49_3086; 3-hydroxyacyl-CoA dehydrogenase / enoyl-CoA hydratase / 3-hydroxybutyryl-CoA epimerase: DK49_2808.
Propanoyl-CoA <=> (S)-Methylmalonyl-CoA. ATP + Propanoyl-CoA + HCO3- <=> ADP + Orthophosphate + (S)-Methylmalonyl-CoA (R01859, EC 6.4.1.3). Catalysed by propionyl-CoA carboxylase alpha subunit: pccA (DK49_946); propionyl-CoA carboxylase beta subunit: pccB (DK49_945).
(S)-Methylmalonyl-CoA <=> (R)-Methylmalonyl-CoA. (R)-Methylmalonyl-CoA <=> (S)-Methylmalonyl-CoA (R02765, EC 5.1.99.1). Catalysed by methylmalonyl-CoA/ethylmalonyl-CoA epimerase: mce (DK49_593).
(R)-Methylmalonyl-CoA <=> Succinyl-CoA (R00833, EC 5.4.99.2). Catalysed by methylmalonyl-CoA mutase: DK49_948.
3-Methylfumaryl-CoA <=> (3S)-Citramalyl-CoA. 3-Methylfumaryl-CoA + H2O <=> (3S)-Citramalyl-CoA (R09282, EC 4.2.1.153). Catalysed by 3-methylfumaryl-CoA hydratase: DK49_2269.
Crotonoyl-CoA <=> (S)-3-Hydroxybutanoyl-CoA. (S)-3-Hydroxybutanoyl-CoA <=> Crotonoyl-CoA + H2O (R03026, EC 4.2.1.17). Catalysed by enoyl-CoA hydratase: DK49_1871, DK49_3086; 3-hydroxyacyl-CoA dehydrogenase / enoyl-CoA hydratase / 3-hydroxybutyryl-CoA epimerase: DK49_2808.
(S)-3-Hydroxybutanoyl-CoA <=> Acetoacetyl-CoA. (S)-3-Hydroxybutanoyl-CoA + NAD+ <=> Acetoacetyl-CoA + NADH + H+ (R01975, EC 1.1.1.35). Catalysed by 3-hydroxyacyl-CoA dehydrogenase / enoyl-CoA hydratase / 3-hydroxybutyryl-CoA epimerase: DK49_2808.
Acetoacetyl-CoA <=> Acetyl-CoA. 2 Acetyl-CoA <=> CoA + Acetoacetyl-CoA (R00238, EC 2.3.1.9). Catalysed by acetyl-CoA C-acetyltransferase: phbA (DK49_1483), DK49_2489, DK49_2809.
Catechol <=> 2-Hydroxymuconate semialdehyde. Catechol + Oxygen <=> 2-Hydroxymuconate semialdehyde (R00816, EC 1.13.11.2). Catalysed by catechol 2,3-dioxygenase: DK49_618.
4-Methylcatechol <=> 2-Hydroxy-5-methyl-cis,cis-muconic semialdehyde. 4-Methylcatechol + Oxygen <=> 2-Hydroxy-5-methyl-cis,cis-muconic semialdehyde (R05295, EC 1.13.11.2). Catalysed by catechol 2,3-dioxygenase: DK49_618.
(2S)-Ethylmalonyl-CoA <=> (2R)-Ethylmalonyl-CoA (R09979, EC 5.1.99.1). Catalysed by methylmalonyl-CoA/ethylmalonyl-CoA epimerase: mce.
Oxaloacetate + Acetyl-CoA <=> Citrate. Citrate + CoA <=> Acetyl-CoA + H2O + Oxaloacetate (R00351, EC 2.3.3.1). Catalysed by citrate synthase: gltA (DK49_909).
Isocitrate <=> Oxalosuccinate. Isocitrate + NADP+ <=> Oxalosuccinate + NADPH + H+ (R01899, EC 1.1.1.42). Catalysed by isocitrate dehydrogenase: DK49_956.
Oxalosuccinate <=> 2-Oxoglutarate. Oxalosuccinate <=> 2-Oxoglutarate + CO2 (R00268, EC 1.1.1.42). Catalysed by isocitrate dehydrogenase: DK49_956.
2-Oxoglutarate <=> L-Glutamate. L-Glutamate + NADP+ + H2O <=> 2-Oxoglutarate + Ammonia + NADPH + H+ (R00248, EC 1.4.1.13, 1.4.1.4). Catalysed by glutamate dehydrogenase (NADP+): gdhA (DK49_6); glutamate synthase (NADPH) large chain: DK49_2162; glutamate synthase (NADPH) small chain: gltD (DK49_2163).
5-Oxopentanoate <=> Glutarate. 5-Oxopentanoate + NAD+ + H2O <=> Glutarate + NADH + H+ (R02401, EC 1.2.1.20). Catalysed by succinate-semialdehyde dehydrogenase / glutarate-semialdehyde dehydrogenase: DK49_1369, DK49_2461, DK49_3074.
(S)-2-Hydroxyglutarate <=> 2-Oxoglutarate. (S)-2-Hydroxyglutarate + Quinone <=> 2-Oxoglutarate + Hydroquinone (R12217, EC 1.1.5.13). Catalysed by (S)-2-hydroxyglutarate dehydrogenase: DK49_3007.
Glutarate <=> Glutaryl-CoA. Glutarate + Succinyl-CoA <=> Glutaryl-CoA + Succinate (R13035, EC 2.8.3.-). Catalysed by glutaryl-CoA transferase: DK49_2321.
Glutaryl-CoA <=> Crotonoyl-CoA. Glutaryl-CoA + Electron-transferring flavoprotein <=> Crotonoyl-CoA + Reduced electron-transferring flavoprotein + CO2 (R02488, EC 1.3.8.6). Catalysed by glutaryl-CoA dehydrogenase: DK49_848.
D-Lysine <=> 6-Amino-2-oxohexanoate (R13034). Catalysed by D-lysine oxidase: DK49_2656.
Delta1-Piperideine-2-carboxylate <=> L-Pipecolate. L-Pipecolate + NADP+ <=> Delta1-Piperideine-2-carboxylate + NADPH + H+ (R02203, EC 1.5.1.21). Catalysed by delta1-piperideine-2-carboxylate reductase: DK49_2335.
L-Pipecolate <=> (S)-2,3,4,5-Tetrahydropyridine-2-carboxylate. (S)-2,3,4,5-Tetrahydropyridine-2-carboxylate <=> L-Pipecolate (R08414). Catalysed by L-pipecolate oxidase: DK49_2910.
L-2-Aminoadipate 6-semialdehyde <=> L-2-Aminoadipate (R13037). Catalysed by L-aminoadipate-semialdehyde dehydrogenase: DK49_2913.
2-Oxoadipate <=> (R)-2-Hydroxyglutarate. 2-Oxoadipate + Oxygen <=> (R)-2-Hydroxyglutarate + CO2 (R13011, EC 1.13.11.93). Catalysed by 2-oxoadipate dioxygenase/decarboxylase: DK49_2912.
Glycine <=> L-Serine. 5,10-Methylenetetrahydrofolate + Glycine + H2O <=> Tetrahydrofolate + L-Serine (R00945, EC 2.1.2.1). Catalysed by glycine hydroxymethyltransferase: DK49_540.
Hydroxypyruvate <=> D-Glycerate. D-Glycerate + NAD+ <=> Hydroxypyruvate + NADH + H+ (R01388, EC 1.1.1.26, 1.1.1.81). Catalysed by glyoxylate reductase: DK49_1864; glyoxylate/hydroxypyruvate reductase: DK49_1877.
D-Glycerate <=> 2-Phospho-D-glycerate. D-Glycerate + ATP <=> 2-Phospho-D-glycerate + ADP (R08572, EC 2.7.1.165). Catalysed by glycerate 2-kinase: DK49_164.
2-Phospho-D-glycerate <=> Phosphoenolpyruvate. 2-Phospho-D-glycerate <=> Phosphoenolpyruvate + H2O (R00658, EC 4.2.1.11). Catalysed by enolase 1/2/3: eno (DK49_895).
trans-Cinnamate <=> cis-3-(3-Carboxyethenyl)-3,5-cyclohexadiene-1,2-diol. trans-Cinnamate + Oxygen + NADH + H+ <=> cis-3-(3-Carboxyethenyl)-3,5-cyclohexadiene-1,2-diol + NAD+ (R06783, EC 1.14.12.19). Catalysed by 3-phenylpropionate/trans-cinnamate dioxygenase ferredoxin reductase component: thcD (DK49_2748).
5-Carboxy-2-pentenoyl-CoA <=> (3S)-3-Hydroxyadipyl-CoA. 5-Carboxy-2-pentenoyl-CoA + H2O <=> (3S)-3-Hydroxyadipyl-CoA (R06942, EC 4.2.1.17). Catalysed by enoyl-CoA hydratase: DK49_1871, DK49_3086; 3-hydroxyacyl-CoA dehydrogenase / enoyl-CoA hydratase / 3-hydroxybutyryl-CoA epimerase: DK49_2808.
(3S)-3-Hydroxyadipyl-CoA <=> 3-Oxoadipyl-CoA. (3S)-3-Hydroxyadipyl-CoA + NAD+ <=> 3-Oxoadipyl-CoA + NADH + H+ (R06941, EC 1.1.1.157, 1.1.1.35). Catalysed by 3-hydroxybutyryl-CoA dehydrogenase: DK49_1662, DK49_2320, DK49_3085; 3-hydroxyacyl-CoA dehydrogenase / enoyl-CoA hydratase / 3-hydroxybutyryl-CoA epimerase: DK49_2808.
3-Oxoadipyl-CoA <=> Succinyl-CoA. Succinyl-CoA + Acetyl-CoA <=> CoA + 3-Oxoadipyl-CoA (R00829, EC 2.3.1.174). Catalysed by 3-oxoadipyl-CoA thiolase: pcaF (DK49_2662).
Acetate <=> Acetyl phosphate. ATP + Acetate <=> ADP + Acetyl phosphate (R00315, EC 2.7.2.1). Catalysed by acetate kinase: ackA (DK49_2448).
Acetate <=> Acetyl-CoA. ATP + Acetate + CoA <=> AMP + Diphosphate + Acetyl-CoA (R00235, EC 6.2.1.1). Catalysed by acetyl-CoA synthetase: acs (DK49_1517), DK49_2491.
10-Formyltetrahydrofolate <=> 5,10-Methenyltetrahydrofolate. 5,10-Methenyltetrahydrofolate + H2O <=> 10-Formyltetrahydrofolate + H+ (R01655, EC 3.5.4.9). Catalysed by methylenetetrahydrofolate dehydrogenase (NADP+) / methenyltetrahydrofolate cyclohydrolase: DK49_2795.
5,10-Methenyltetrahydrofolate <=> 5,10-Methylenetetrahydrofolate. 5,10-Methylenetetrahydrofolate + NADP+ <=> 5,10-Methenyltetrahydrofolate + NADPH (R01220, EC 1.5.1.5). Catalysed by methylenetetrahydrofolate dehydrogenase (NADP+) / methenyltetrahydrofolate cyclohydrolase: DK49_2795.
5,10-Methylenetetrahydrofolate <=> 5-Methyltetrahydrofolate. 5-Methyltetrahydrofolate + NAD+ <=> 5,10-Methylenetetrahydrofolate + NADH + H+ (R07168, EC 1.5.1.54). Catalysed by methylenetetrahydrofolate reductase (NADH): metF (DK49_1190).
(2R)-3-Sulfolactate <=> 3-Sulfopyruvate. (2R)-3-Sulfolactate + NAD+ <=> 3-Sulfopyruvate + NADH + H+ (R07136, EC 1.1.1.37). Catalysed by malate dehydrogenase: mdh.
L-Aspartate <=> 4-Phospho-L-aspartate. ATP + L-Aspartate <=> ADP + 4-Phospho-L-aspartate (R00480, EC 2.7.2.4). Catalysed by aspartate kinase: DK49_1574.
4-Phospho-L-aspartate <=> L-Aspartate 4-semialdehyde. L-Aspartate 4-semialdehyde + Orthophosphate + NADP+ <=> 4-Phospho-L-aspartate + NADPH + H+ (R02291, EC 1.2.1.11). Catalysed by aspartate-semialdehyde dehydrogenase: asd (DK49_2891).
2-Hydroxy-5-carboxymethylmuconate semialdehyde <=> 5-Carboxymethyl-2-hydroxymuconate. 2-Hydroxy-5-carboxymethylmuconate semialdehyde + NAD+ + H2O <=> 5-Carboxymethyl-2-hydroxymuconate + NADH + H+ (R04418, EC 1.2.1.60). Catalysed by 5-carboxymethyl-2-hydroxymuconic-semialdehyde dehydrogenase: hpaE (DK49_3163).
5-Carboxymethyl-2-hydroxymuconate <=> 5-Carboxy-2-oxohept-3-enedioate (R04379, EC 5.3.3.10). Catalysed by 5-carboxymethyl-2-hydroxymuconate isomerase: DK49_3164.
3-Oxopropanoate <=> Acetyl-CoA. 3-Oxopropanoate + CoA + NAD+ <=> Acetyl-CoA + CO2 + NADH + H+ (R00705, EC 1.2.1.18, 1.2.1.27). Catalysed by malonate-semialdehyde dehydrogenase (acetylating) / methylmalonate-semialdehyde dehydrogenase: mmsA (DK49_1535).
3-Oxopropanoate <=> Acetyl-CoA. 3-Oxopropanoate + CoA + NADP+ <=> Acetyl-CoA + CO2 + NADPH + H+ (R00706, EC 1.2.1.18). Catalysed by malonate-semialdehyde dehydrogenase (acetylating) / methylmalonate-semialdehyde dehydrogenase: mmsA.
Oxaloacetate <=> Phosphoenolpyruvate. ATP + Oxaloacetate <=> ADP + Phosphoenolpyruvate + CO2 (R00341, EC 4.1.1.49). Catalysed by phosphoenolpyruvate carboxykinase (ATP): pckA (DK49_1781).
2-Oxo-2,3-dihydrofuran-5-acetate <=> 3-Oxoadipate. 2-Oxo-2,3-dihydrofuran-5-acetate + H2O <=> 3-Oxoadipate (R02991, EC 3.1.1.24). Catalysed by 3-oxoadipate enol-lactonase: pcaD (DK49_2669).
3-(Methylthio)propanoyl-CoA <=> 3-(Methylthio)acryloyl-CoA. 3-(Methylthio)propanoyl-CoA + Acceptor <=> 3-(Methylthio)acryloyl-CoA + Reduced acceptor (R11130, EC 1.3.99.41). Catalysed by 3-(methylsulfanyl)propanoyl-CoA dehydrogenase: DK49_212, DK49_2810.
Nitrate <=> Nitrite. Nitrate + Hydroquinone <=> Nitrite + Quinone + H2O (R09497, EC 1.7.5.1). Catalysed by nitrate reductase / nitrite oxidoreductase, alpha subunit: DK49_2388; nitrate reductase / nitrite oxidoreductase, beta subunit: narH; nitrate reductase gamma subunit: narI.
Thiosulfate <=> Tetrathionate. 2 Thiosulfate + 2 Ferricytochrome c <=> Tetrathionate + 2 Ferrocytochrome c (R00029, EC 1.8.2.2). Catalysed by thiosulfate dehydrogenase: DK49_2434.
(Z)-But-2-ene-1,2,3-tricarboxylate <=> (2S,3R)-3-Hydroxybutane-1,2,3-tricarboxylate. (2S,3R)-3-Hydroxybutane-1,2,3-tricarboxylate <=> (Z)-But-2-ene-1,2,3-tricarboxylate + H2O (R04425, EC 4.2.1.99). Catalysed by aconitate hydratase A / 2-methylisocitrate dehydratase: acnA.
Acetaldehyde <=> Acetate. Acetaldehyde + NAD+ + H2O <=> Acetate + NADH + H+ (R00710, EC 1.2.1.3). Catalysed by aldehyde dehydrogenase (NAD+): DK49_2065, aldA (DK49_2696), DK49_3017.
Acetaldehyde <=> Acetate. Acetaldehyde + NADP+ + H2O <=> Acetate + NADPH + H+ (R00711, EC 1.2.1.-). Catalysed by aldehyde dehydrogenase: DK49_2064.
Glycolate <=> Glyoxylate. Glycolate + NADP+ <=> Glyoxylate + NADPH + H+ (R00465, EC 1.1.1.79). Catalysed by glyoxylate/hydroxypyruvate reductase: DK49_1877.
Glycolate <=> Glyoxylate. Glycolate + Oxygen <=> Glyoxylate + Hydrogen peroxide (R00475, EC 1.1.3.15). Catalysed by glycolate dehydrogenase FAD-linked subunit: DK49_2279; glycolate dehydrogenase FAD-binding subunit: DK49_2280; glycolate dehydrogenase iron-sulfur subunit: DK49_2281.
Glycolate <=> Glyoxylate. Glycolate + Acceptor <=> Glyoxylate + Reduced acceptor (R00476, EC 1.1.99.14). Catalysed by glycolate dehydrogenase FAD-linked subunit: DK49_2279; glycolate dehydrogenase FAD-binding subunit: DK49_2280; glycolate dehydrogenase iron-sulfur subunit: DK49_2281.
Glycolate <=> Glyoxylate. Glycolate + NAD+ <=> Glyoxylate + NADH + H+ (R00717, EC 1.1.1.26). Catalysed by glyoxylate reductase: DK49_1864.
Succinate <=> Succinyl-CoA. Succinyl-CoA + Acetate <=> Acetyl-CoA + Succinate (R10343, EC 2.8.3.18). Catalysed by succinyl-CoA:acetate CoA-transferase: DK49_818.
(S)-Malate <=> Glyoxylate. (S)-Malate + CoA <=> Acetyl-CoA + H2O + Glyoxylate (R00472, EC 2.3.3.9). Catalysed by malate synthase: glcB (DK49_1375).
Pyruvate <=> Phosphoenolpyruvate. ATP + Pyruvate <=> ADP + Phosphoenolpyruvate (R00200, EC 2.7.1.40). Catalysed by pyruvate kinase: pyk (DK49_1466).
Pyruvate <=> Acetyl-CoA. Pyruvate + CoA + NAD+ <=> Acetyl-CoA + CO2 + NADH + H+ (R00209, EC 1.2.1.104). Catalysed by pyruvate dehydrogenase E1 component subunit alpha: pdhA (DK49_892); pyruvate dehydrogenase E1 component subunit beta: DK49_891; dihydrolipoyl dehydrogenase: lpdA (DK49_1619), lpdA (DK49_2560), lpdA (DK49_889); pyruvate dehydrogenase E2 component (dihydrolipoyllysine-residue acetyltransferase): DK49_2146, DK49_890.
